Bacillus_megaterium_DSM319_SEED_model (yw595/SEED), a genome-scale metabolic model of Priestia megaterium: subsystems with one or two reactions
The model file names no subsystems; reactions are grouped by the subsystem or pathway that their identifiers have in BiGG, VMH, KEGG or MetaCyc, so a group may be only a fragment of its pathway.

Carbon fixation in photosynthetic organisms
- D-fructose-6-phosphate + Glyceraldehyde3-phosphate ⇌ D-Xylulose5-phosphate + D-Erythrose4-phosphate in the cytosol. D-Fructose 6-phosphate:D-glyceraldehyde-3-phosphate glycolaldehyde (EC 2.2.1.1), encoded by (peg.4068) or (peg.3246).
- Sedoheptulose 1,7-bisphosphate ⇌ Glycerone-phosphate + D-Erythrose4-phosphate in the cytosol. Sedoheptulose 1,7-bisphosphate D-glyceraldehyde-3-phosphate-lyase (EC 4.1.2.13), encoded by (peg.5140) or (peg.3455).

Naphthalene degradation
- Fumarate + 2-Methylnaphthalene → Naphthyl-2-methyl-succinic acid in the cytosol. rxn04712 (EC 4.1.99.-), encoded by peg.2136.
- Succinyl-CoA + Naphthyl-2-methyl-succinic acid ⇌ Succinate + Naphthyl-2-methyl-succinyl-CoA in the cytosol. rxn04713 (EC 2.8.3.-), encoded by (peg.3589 and peg.4021) or (peg.4021 and peg.4022).

Lipoic acid metabolism
- ATP + H+ + Lipoate ⇌ PPi + Lipoyl-AMP in the cytosol. ATP:lipoate adenylyltransferase (EC 2.7.7.63), encoded by (peg.542) or (peg.4467) or (peg.5166).

ATP biosynthesis
- ADP [cytosol] + Phosphate [cytosol] + 4 H+ [extracellular] ⇌ H2O [cytosol] + ATP [cytosol] + 3 H+ [cytosol]. ATP synthase (four protons for one ATP) (EC 3.6.3.14, 7.1.2.2), encoded by peg.5111 and peg.5112 and peg.5113 and peg.5114 and peg.5115 and peg.5116 and peg.5117 and peg.5118 and peg.5119.

sedoheptulose bisphosphate bypass
- ATP + Sedoheptulose7-phosphate ⇌ ADP + Sedoheptulose 1,7-bisphosphate in the cytosol. ATP:Sedoheptulose 7-phosphate 1-phosphotransferase (EC 2.7.1.11), encoded by peg.3969.

poly(ribitol phosphate) wall teichoic acid biosynthesis I (B. subtilis)
- UDP-N-acetyl-D-mannosamine + Undecaprenyl diphospho N-acetyl-glucosamine ⇌ UDP + N-Acetyl-beta-D-mannosaminyl-1,4-N-acetyl-D- glucosaminyldiphosphoundecaprenol in the cytosol. UDP-N-acetyl-D-mannosamine:N-acetyl-beta-D- (EC 2.4.1.187), encoded by peg.5092.

spermine and spermidine degradation I
- Acetyl-CoA + Spermidine → CoA + H+ + N1-Acetylspermidine in the cytosol. Spermidine acetyltransferase (EC 2.3.1.57), encoded by (peg.3681) or (peg.1664).

long-chain fatty acid activation
- ATP + CoA + H+ + ocdca → PPi + AMP + strcoa in the cytosol. fatty-acid--CoA ligase (octadecanoate) (EC 6.2.1.3), encoded by (peg.2442) or (peg.2387) or (peg.543) or (peg.4886) or (peg.2747) or (peg.2267) or (peg.4718).
- ATP + CoA + H+ + Myristic acid → PPi + AMP + Myristoyl-CoA in the cytosol. fatty-acid--CoA ligase (tetradecanoate) (EC 6.2.1.3), encoded by (peg.2442) or (peg.2387) or (peg.543) or (peg.4886) or (peg.2747) or (peg.2267) or (peg.4718).

Butirosin and neomycin biosynthesis
- NADPH + FMN + H+ → NADP + FMNH2 in the cytosol. FMNH2:NADP+ oxidoreductase (EC 1.5.1.29), encoded by (peg.4697) or (peg.3558) or (peg.3039) or (peg.2976).
- NADH + FMN + H+ → NAD + FMNH2 in the cytosol. FMNH2:NAD+ oxidoreductase (EC 1.5.1.29), encoded by (peg.4697) or (peg.3558).

arsenic detoxification (mammals)
- Arsenite [cytosol] ⇌ Arsenite [extracellular]. arsenite transporter via uniport, encoded by (peg.1669 and peg.1670) or (peg.1853).

Biosynthesis of siderophore group nonribosomal peptides
- Isochorismate → Pyruvate + SALC in the cytosol. rxn04454 (EC 4.1.99.-), encoded by peg.2136.
- H2O + Isochorismate → Pyruvate + 2,3-Dihydroxy-2,3-dihydrobenzoate in the cytosol. Isochorismate pyruvate-hydrolase (EC 3.3.2.1), encoded by peg.2431.

aerobic respiration I (cytochrome c)
- NADH + H+ + Ubiquinone-8 → NAD + Ubiquinol-8 in the cytosol. NADH dehydrogenase (ubiquinone-8 ) (EC 1.6.5.2, 1.6.5.3, 1.6.5.9), encoded by (peg.4934) or (peg.2582) or (peg.4928) or (peg.1168).
- Succinate + Ubiquinone-8 ⇌ Fumarate + Ubiquinol-8 in the cytosol. succinate dehydrogenase (irreversible) (EC 1.3.99.1), encoded by (peg.3301 and peg.4706 and peg.4707 and peg.4708) or (peg.3301).

glycerol-3-phosphate to cytochrome bo oxidase electron transfer
- Glycerol-3-phosphate + Ubiquinone-8 → Glycerone-phosphate + Ubiquinol-8 in the cytosol. glycerol-3-phosphate dehydrogenase (ubiquinone-8) (EC 1.1.5.3, 1.1.99.5), encoded by peg.465.
- Glycerol-3-phosphate + 2-Demethylmenaquinone 8 → Glycerone-phosphate + 2-Demethylmenaquinol 8 in the cytosol. glycerol-3-phosphate dehydrogenase (demethylmenaquinone-8) (EC 1.1.5.3, 1.1.99.5), encoded by peg.465.

pentose phosphate pathway (oxidative branch) I
- NADP + D-glucose-6-phosphate ⇌ NADPH + H+ + 6-phospho-D-glucono-1-5-lactone in the cytosol. D-Glucose-6-phosphate:NADP+ 1-oxoreductase (EC 1.1.1.363, 1.1.1.49), encoded by (peg.1860) or (peg.3247) or (peg.1444) or (peg.5175).

S-adenosyl-L-methionine cycle I
- S-Ribosylhomocysteine ⇌ Homocysteine + 4-5-dihydroxy-2-3-pentanedione in the cytosol. S-(5-deoxy-D-ribos-5-yl)-L-homocysteine homocysteine-lyase (EC 4.4.1.21), encoded by peg.4857.

superoxide radicals degradation
- 2 O2- → O2 + H2O2 in the cytosol. Superoxide:superoxide oxidoreductase (EC 1.15.1.1), encoded by (peg.2676) or (peg.2037) or (peg.4915) or (peg.4502).

molybdenum cofactor biosynthesis
- H2O [cytosol] + ATP [cytosol] + Molybdate [extracellular] → ADP [cytosol] + Phosphate [cytosol] + H+ [cytosol] + Molybdate [cytosol]. molybdate transport via ABC system (EC 3.6.3.29, 3.A.1.8.-), encoded by peg.5006 and peg.5007.

Glutathione metabolism
- H2O + GSH ⇌ L-Glutamate + Cys-Gly in the cytosol. glutathione hydralase (periplasmic) (EC 2.3.2.2), encoded by (peg.3014) or (peg.1461) or (peg.3882) or (peg.1013) or (peg.3298).
- H2O + Cys-Gly ⇌ Glycine + L-Cysteine in the cytosol. membrane alanyl aminopeptidase (EC 3.4.11.2), encoded by (peg.1517) or (peg.129) or (peg.252) or (peg.4457) or (peg.1529) or (peg.4924) or (peg.2252).

Cyanoamino acid metabolism
- L-Glutamate + L-3-Cyanoalanine ⇌ H2O + gamma-Glutamyl-beta-cyanoalanine in the cytosol. (5-Glutamyl)-peptide:amino-acid 5-glutamyltransferase (EC 2.3.2.2), encoded by (peg.3014) or (peg.1461) or (peg.3882) or (peg.1013) or (peg.3298).

Aminobenzoate degradation
- H2O + 4-Nitrophenyl phosphate → Phosphate + H+ + PNP in the cytosol. 4-Nitrophenyl phosphate phosphohydrolase (EC 3.1.3.1), encoded by (peg.1132) or (peg.5217) or (peg.1423).
- H2O + Benzamide → NH3 + Benzoate in the cytosol. Acylamide aminohydrolase (EC 3.5.1.4), encoded by (peg.1662) or (peg.1159).

superpathway of chorismate metabolism
- H+ + 1-4-Dihydroxy-2-naphthoate + Farnesylfarnesylgeraniol → CO2 + PPi + 2-Demethylmenaquinol 8 in the cytosol. 1,4-dihydroxy-2-naphthoate octaprenyltransferase (EC 2.5.1.74), encoded by peg.2170.
- H2O + GTP → Formate + H+ + 7,8-Dihydroneopterin 3'-triphosphate in the cytosol. GTP 7,8-8,9-dihydrolase (EC 3.5.4.16), encoded by (peg.1008) or (peg.4316).

pyruvate to cytochrome bo oxidase electron transfer
- H2O + Pyruvate + Ubiquinone-8 → CO2 + Acetate + Ubiquinol-8 in the cytosol. pyruvate oxidase (EC 1.2.2.2, 1.2.5.1), encoded by (peg.1058) or (peg.2662).

Phosphonate and phosphinate metabolism
- Pyruvate + Ciliatine ⇌ L-Alanine + Phosphonoacetaldehyde in the cytosol. (2-Aminoethyl)phosphonate:pyruvate aminotransferase (EC 2.6.1.37), encoded by (peg.3210) or (peg.702).
- H2O + Phosphonoacetaldehyde → Phosphate + Acetaldehyde in the cytosol. 2-Phosphonoacetaldehyde phosphonohydrolase (EC 3.11.1.1), encoded by peg.3211.

L-lysine biosynthesis I
- Pyruvate + L-Aspartate4-semialdehyde → 2 H2O + H+ + Dihydrodipicolinate in the cytosol. L-Aspartate-4-semialdehyde hydro-lyase (adding pyruvate and (EC 4.2.1.52), encoded by (peg.1627) or (peg.4118).

superpathway of histidine, purine, and pyrimidine biosynthesis
- S-Dihydroorotate + Ubiquinone-8 → Orotate + Ubiquinol-8 in the cytosol. dihydoorotic acid dehydrogenase (quinone8) (EC 1.3.3.1, 1.3.5.2), encoded by peg.4235 and peg.4236.

Lipopolysaccharide biosynthesis
- H2O + D-Glycero-D-manno-heptose1-7-bisphosphate → Phosphate + H+ + D-Glycero-D-manno-heptose1-phosphate in the cytosol. D-glycero-D-manno-heptose 1,7-bisphosphate phosphatase (EC 3.1.-.-), encoded by peg.3180.

TCA cycle VII (acetate-producers)
- L-Malate + Ubiquinone-8 ⇌ Oxaloacetate + Ubiquinol-8 in the cytosol. Malate dehydrogenase (ubiquinone 8 as acceptor) (EC 1.1.5.4, 1.1.99.16), encoded by (peg.2853) or (peg.2698).

enterobacterial common antigen biosynthesis
- UDP-N-acetylglucosamine + Undecaprenylphosphate ⇌ UMP + Undecaprenyl diphospho N-acetyl-glucosamine in the cytosol. UDP-N-acetylglucosamine:undecaprenylphosphate N-acetylglucosamine -1-phosphate transferase (EC 2.7.8.33), encoded by peg.5089.

choline-O-sulfate degradation
- H2O + Choline sulfate → Sulfate + H+ + Choline in the cytosol. Choline sulfate sulfohydrolase (EC 3.1.6.6), encoded by peg.2309.

rubber biosynthesis
- Isopentenyldiphosphate + Farnesyldiphosphate → PPi + trans,trans,cis-Geranylgeranyl diphosphate in the cytosol. Farnesyl diphosphate:Isopentenyl diphosphate farnesyl transferase (EC 2.5.1.-), encoded by peg.4143.

glycerol degradation I
- Glycerol [cytosol] ⇌ Glycerol [extracellular]. glycerol transport in/out via diffusion reversible, encoded by peg.463.

ophiobolin F biosynthesis
- Isopentenyldiphosphate + Geranylgeranyl diphosphate → PPi + pendp in the cytosol. GGTT (EC 2.5.1.81), encoded by (peg.4312 and peg.4314) or (peg.4440).

Carbon fixation pathways in prokaryotes
- FAD + Succinate ⇌ Fumarate + FADH2 in the cytosol. Succinate:(acceptor) oxidoreductase (EC 1.3.99.1), encoded by peg.3301 and peg.4706 and peg.4707 and peg.4708.

(aminomethyl)phosphonate degradation
- H2O + PPi → 2 Phosphate + 2 H+ in the cytosol. Pyrophosphate phosphohydrolase (EC 3.6.1.1), encoded by peg.2459.

acetoin degradation
- NAD + CoA + ACTN ⇌ NADH + Acetyl-CoA + H+ + Acetaldehyde in the cytosol. Acetoin dehydrogenase (EC 2.3.1.190), encoded by peg.1814 and peg.1815 and peg.1816 and peg.1817.

superpathway of phospholipid biosynthesis I (bacteria)
- Glycerol-3-phosphate + strcoa → CoA + 1-octadecanoyl-sn-glycerol 3-phosphate in the cytosol. stearoyl-glycerol-3-phosphate O-acyltransferase (EC 2.3.1.15), encoded by (peg.2498 and peg.4207) or (peg.2800 and peg.4207).

Styrene degradation
- H2O + Acrylamide → NH3 + Acrylate in the cytosol. AMID5 (EC 3.5.1.4), encoded by (peg.1662) or (peg.1159).

aminopropanol phosphate biosynthesis II
- H+ + L-2-Amino-acetoacetate → CO2 + Aminoacetone in the cytosol. L-2-amino-3-oxobutanoate decarboxylation (spontaneous), spontaneous (no gene).

Tropane, piperidine and pyridine alkaloid biosynthesis
- 2-Aminoadipate 6-semialdehyde → H2O + H+ + delta1-Piperideine-6-L-carboxylate in the cytosol. 2-Aminoadipate 6-semialdehyde (EC 1.4.1.18), spontaneous (no gene).